AGORA2 Staphylococcus aureus A9635: Purine synthesis
Organism: Staphylococcus aureus A9635
11 reactions and 12 genes.

reaction | equation | compartment | EC | gene rule | PMID
adenylsuccinate lyase | N6-(1,2-Dicarboxyethyl)-AMP <-> AMP + Fumarate | cytosol | 4.3.2.2 | SALG_RS08115 | -
adenylosuccinate lyase | (S)-2-[5-Amino-1-(5-phospho-D-ribosyl)imidazole-4-carboxamido]succinate <-> 5-Amino-1-(5-Phospho-D-ribosyl)imidazole-4-carboxamide + Fumarate | cytosol | 4.3.2.2 | SALG_RS08115 | -
Phosphoribosylaminoimidazolecarboxamide Formyltransferase | 10-Formyltetrahydrofolate + 5-Amino-1-(5-Phospho-D-ribosyl)imidazole-4-carboxamide <-> 5-Formamido-1-(5-phospho-D-ribosyl)imidazole-4-carboxamide + 5,6,7,8-Tetrahydrofolate | cytosol | 2.1.2.3 | 553583.3.1095_12.peg | -
IMP Cyclohydrolase | Water + IMP <-> 5-Formamido-1-(5-phospho-D-ribosyl)imidazole-4-carboxamide | cytosol | 2.1.2.3, 3.5.4.10 | 553583.3.1095_12.peg | -
Glutamine Phosphoribosyldiphosphate Amidotransferase | L-glutamine + Water + 5-Phospho-alpha-D-ribose 1-diphosphate -> L-glutamate + Diphosphate + 5-Phospho-beta-D-ribosylamine | cytosol | 2.4.2.14 | 553583.3.1092.peg | -
phosphoribosylglycinamide synthetase | ATP + Glycine + 5-Phospho-beta-D-ribosylamine -> ADP + N1-(5-Phospho-D-ribosyl)glycinamide + proton + hydrogenphosphate | cytosol | 6.3.4.13 | 553583.3.1096.peg | -
phosphoribosylglycinamide formyltransferase, irreversible | 10-Formyltetrahydrofolate + N1-(5-Phospho-D-ribosyl)glycinamide -> N2-Formyl-N1-(5-phospho-D-ribosyl)glycinamide + proton + 5,6,7,8-Tetrahydrofolate | cytosol | 2.1.2.2 | 553583.3.1094_3.peg | -
Phosphoribosylformylglycinamidine Synthase | ATP + N2-Formyl-N1-(5-phospho-D-ribosyl)glycinamide + L-glutamine + Water -> ADP + 2-(Formamido)-N1-(5-phospho-D-ribosyl)acetamidine + L-glutamate + proton + hydrogenphosphate | cytosol | 6.3.5.3 | 553583.3.1089_7.peg or 553583.3.1090_6.peg or 553583.3.1091_5.peg | -
phosphoribosylaminoimidazole synthase | ATP + 2-(Formamido)-N1-(5-phospho-D-ribosyl)acetamidine -> ADP + 5-amino-1-(5-phospho-D-ribosyl)imidazole + 2 proton + hydrogenphosphate | cytosol | 6.3.3.1 | 553583.3.1093_8.peg | -
Phosphoribosylaminoimidazole carboxylase | 5-amino-1-(5-phospho-D-ribosyl)imidazole + ATP + Bicarbonate -> 5-amino-1-(5-phospho-D-ribosyl)imidazole-4-carboxylate + ADP + proton + hydrogenphosphate | cytosol | 4.1.1.21 | 553583.3.1086_22.peg or 553583.3.1087_9.peg | -
phosphoribosylaminoimidazolesuccinocarboxamide synthase | 5-amino-1-(5-phospho-D-ribosyl)imidazole-4-carboxylate + L-aspartate + ATP -> (S)-2-[5-Amino-1-(5-phospho-D-ribosyl)imidazole-4-carboxamido]succinate + ADP + proton + hydrogenphosphate | cytosol | 6.3.2.6 | 553583.3.1088_10.peg | -